Organism: Escherichia coli K-12 MG1655
Source: ECMDB

Reactions of these enzymes among the pathway's metabolites
1. Dihydroxyacetone phosphate + Hydrogen Ion + NADPH => NADP + Glycerol 3-phosphate; enzyme: Glycerol-3-phosphate dehydrogenase [NAD(P)+] (gpsA)
2. DG(19:1(9Z)/18:1(9Z)/0:0) + Hydrogen Ion + Cytidine triphosphate => Pyrophosphate + CDP-DG(19:1(9Z)/18:1(9Z)); enzyme: Phosphatidate cytidylyltransferase (cdsA)
3. CDP-DG(19:1(9Z)/18:1(9Z)) + Glycerol 3-phosphate => Hydrogen Ion + Cytidine monophosphate + PGP(18:1(9Z)/18:1(9Z)); enzyme: CDP-diacylglycerol--glycerol-3-phosphate 3-phosphatidyltransferase (pgsA)
4. CDP-DG(19:1(9Z)/18:1(9Z)) + Glycerol 3-phosphate => PGP(14:0/14:0) + Cytidine monophosphate + Hydrogen Ion; enzyme: CDP-diacylglycerol--glycerol-3-phosphate 3-phosphatidyltransferase (pgsA)
5. PGP(14:0/14:0) + Water => PG(14:0/14:0) + Phosphate; enzyme: Phosphatidylglycerophosphatase A (pgpA), Phosphatidylglycerophosphatase B (pgpB)
6. PS(17:0/18:1(11Z)) + Hydrogen Ion => PE(17:0/18:1(11Z)) + Carbon dioxide; enzyme: Phosphatidylserine decarboxylase proenzyme (psd)

Proteins
1-acyl-sn-glycerol-3-phosphate acyltransferase (plsC, b3018, P26647); Acyl carrier protein (acpP, b1094, P0A6A8); CDP-diacylglycerol--glycerol-3-phosphate 3-phosphatidyltransferase (pgsA, b1912, P0ABF8); CDP-diacylglycerol--serine O-phosphatidyltransferase (pssA, b2585, P23830); Cardiolipin synthase (cls, b1249, P0A6H8); Cardiolipin synthase C (clsC, b1046, P75919); Glycerol-3-phosphate acyltransferase (plsB, b4041, P0A7A7); Glycerol-3-phosphate dehydrogenase [NAD(P)+] (gpsA, b3608, P0A6S7); Phosphatidate cytidylyltransferase (cdsA, b0175, P0ABG1); Phosphatidylglycerophosphatase A (pgpA, b0418, P18200); Phosphatidylglycerophosphatase B (pgpB, b1278, P0A924); Phosphatidylserine decarboxylase proenzyme (psd, b4160, P0A8K1); Putative cardiolipin synthase ybhO (ybhO, b0789, P0AA84)

Metabolites
CDP-DG(19:1(9Z)/18:1(9Z)); CL(14:0/18:1(9Z)/17:0cycw7c/14:0); Carbon dioxide; Coenzyme A; Cytidine monophosphate; Cytidine triphosphate; DG(19:1(9Z)/18:1(9Z)/0:0); Dihydroxyacetone phosphate; Ethanolamine; Glycerol; Glycerol 3-phosphate; Hydrogen ion; L-Serine; LPA(18:1(9Z)/0:0); NADP; NADPH; Octadecenoyl-CoA (N-C18:1CoA); PE(17:0/18:1(11Z)); PG(14:0/14:0); PGP(14:0/14:0); PGP(18:1(9Z)/18:1(9Z)); PS(17:0/18:1(11Z)); PS(19:iso/18:1(9Z)); Phosphate; Pyrophosphate; Stearoyl-CoA; Water

Pathway: phospholipid biosynthesis CL(14:0/18:1(9Z)/17:0cycw7c/14:0) (PW001048)